A KEGG organism pathway
Organism: Acinetobacter baumannii AB031 (Prokaryotes > Bacteria > other Gammaproteobacteria > Acinetobacter)
The steps and any description are KEGG's general ones. This genome's genes are matched to them by orthology.

Genes
* IX88_07200: 5-formyltetrahydrofolate cyclo-ligase [K01934; EC 6.3.3.2]
* IX88_04585: diacylglycerol kinase [K00287; EC 1.5.1.3]
* glyA (IX88_14520): serine hydroxymethyltransferase [K00600; EC 2.1.2.1]
* IX88_04590: thymidylate synthase [K00560; EC 2.1.1.45]
* IX88_06870: methionine synthase [K00548; EC 2.1.1.13]

The pathway described above: Folate transport and metabolism - Acinetobacter baumannii AB031
KEGG pathway abaa04981
Class: Organismal Systems > Digestive system
